Fatty acid elongation in an organism or community that the file does not name
Subsystem of AAA023D18 (joshamilton/Hamilton_acI_2017), a genome-scale metabolic model of an organism or community that the file does not name. It holds 6 reactions and 1 gene.
The model file names no subsystems; reactions are grouped by the subsystem or pathway that their identifiers have in BiGG, VMH, KEGG or MetaCyc, so a group may be only a fragment of its pathway.

1. Lauroyl-CoA:acetyl-CoA C-acyltransferase (rxn06510_c), EC 2.3.1.16
   Lauroyl-CoA ⇌ 3-Oxotetradecanoyl-CoA  (cytosol)
   Genes: AAA023D18_CDS_1316

2. Hexanoyl-CoA:acetyl-CoA C-acyltransferase (rxn03248_c), EC 2.3.1.16
   Hexanoyl-CoA ⇌ 3-Oxooctanoyl-CoA  (cytosol)
   Genes: AAA023D18_CDS_1316

3. myristoyl-CoA:acetylCoA C-myristoyltransferase (rxn02804_c), EC 2.3.1.155, 2.3.1.16
   Myristoyl-CoA ⇌ 3-Oxopalmitoyl-CoA  (cytosol)
   Genes: AAA023D18_CDS_1316

4. Acetyl-CoA:acetyl-CoA C-acetyltransferase (rxn00874_c), EC 2.3.1.16, 2.3.1.9
   Butyryl-CoA ⇌ 3-Oxohexanoyl-CoA  (cytosol)
   Genes: AAA023D18_CDS_1316

5. Decanoyl-CoA:acetyl-CoA C-acyltransferase (rxn03243_c), EC 2.3.1.16
   Decanoyl-CoA ⇌ 3-Oxododecanoyl-CoA  (cytosol)
   Genes: AAA023D18_CDS_1316

6. Octanoyl-CoA:acetyl-CoA C-acyltransferase (rxn02680_c), EC 2.3.1.16
   Octanoyl-CoA ⇌ 3-Oxodecanoyl-CoA  (cytosol)
   Genes: AAA023D18_CDS_1316